One subsystem of SRR9220210.asm1 (Gibbons-Lab/2021_microbiome_course_data), a genome-scale metabolic model of an organism or community that the file does not name: 3 reactions and 3 genes.
The model file names no subsystems; reactions are grouped by the subsystem or pathway that their identifiers have in BiGG, VMH, KEGG or MetaCyc, so a group may be only a fragment of its pathway.

reaction | equation | compartment | EC | gene rule | PMID
L-aspartate oxidase | L-Aspartate + NAD+ → 2 H+ + Iminoaspartate + NADH | cytosol | 1.4.1.21 | k141_97_38 or k141_97_39 | -
L-aspartate oxidase | L-Aspartate + NADP+ → 2 H+ + Iminoaspartate + NADPH | cytosol | 1.4.1.21 | k141_97_38 | -
NAPRTase (rev) | H+ + Nicotinate + 5-Phospho-alpha-D-ribose 1-diphosphate ⇌ Nicotinate D-ribonucleotide + Diphosphate | cytosol | 2.4.2.11 | k141_34_9 | -

Subsystem: Nicotinate and nicotinamide metabolism